2702.336 (emmamglass/bacterialvaginosis_interactions): Exchange and demand reactions
Organism: Gardnerella vaginalis
110 reactions.

Boundary reactions, extracellular, both ways: Catechol; L-ala-L-leu; Ca2+; Celloheptaose; Na+; L-met-L-ala; Mg; Selenite; Cl-; 3MOP; Farnesyldiphosphate; L-Prolinylglycine; K+; Mn2+; L-alanine-D-glutamate-meso-2,6-diaminoheptanedioate-D-alanine; Tetrathionate; Citrate; UDP-N-acetylglucosamine; Selenocysteine; Malonyl-CoA; L-ala-L-gln; L-ala-L-his; tetracosanoate; Ala-Ala; Oxaloacetate; Acetyl-ACP; Supraene; hexadecanoyl-acp; 5-Methyltetrahydrofolate; Tetradecenoyl-CoA; FADH2; Co3+; fructoselysine; 3-Methyl-2-oxobutanoate; Sphinganine 1-phosphate; dAMP; TPP; Farnesylfarnesylgeraniol; Dethiobiotin; fe3; H2O; methymenaquinol 7; H+; Sulfite; L-Alanine; L-Arginine; L-Asparagine; L-Aspartate; L-Cysteine; L-Glutamine; L-Glutamate; Glycine; L-Histidine; L-Isoleucine; L-Leucine; L-Lysine; L-Methionine; L-Phenylalanine; L-Proline; L-Serine; L-Threonine; L-Tryptophan; L-Tyrosine; L-Valine; D-Glucose; Co2+; Fe2+; 4MOP; Putrescine; Succinate; PACT; Niacin; LL-2,6-Diaminopimelate; Citrulline; Prephenate; 4-Hydroxybutanoate; Cadaverine; 2-Hydroxybutyrate; 5-10-Methylenetetrahydrofolate; Galactose; Dephospho-CoA; Quinolinate; Sarcosine; Dihydropteroate; N-Acetyl-D-glucosamine1-phosphate; Phenylpropanoate; N-Acetylputrescine; NH3; Phosphopantetheine; Pantoate; FAD; 2-Dehydropantoate; L-Malate; O2; Sulfate; Selenate; 6-hydroxymethyl dihydropterin; N2.

Boundary reactions, cytosol, leaves the system: Biomass.

Boundary reactions, extracellular, leaves the system: 2-Oxoglutarate; Phosphate; Fumarate; (E)-Cinnamate; 1,3-Bisphospho-D-glycerate; Uracil; Cysteamine; Formate; UMP; UTP; Dihydroneopterin.